Nocardia_farcinica_IFM_10152_SEED_model (yw595/SEED): Reactions with no subsystem (part 4 of 4)
Organism: Nocardia farcinica IFM 10152
582 reactions and 376 genes.

reaction | equation | compartment | EC | gene rule | PMID
rxn05463: Octodecanoyl-ACP:NADP+ oxidoreductase (A-specific) | NADPH + H+ + trans-Octodec-2-enoyl-ACP => NADP + Octodecanoyl-ACP | cytosol | 1.3.1.0 | (peg.1927) or (peg.2939) or (peg.3669) | -
rxn00449 | L-Ascorbate + H+ <=> L-xylo-Hexulonolactone | cytosol | 1.1.3.8 | peg.4504 | -
rxn05506: Arsenate transporter | Arsenate [cytosol] => Arsenate [extracellular] | several | - | peg.829 | -
rxn10307: palmitoyl-lipoteichoic acid synthesis (n=24), linked, N-acetylglucosamine substituted | 24 UDP-N-acetylglucosamine + Palmitoyllipoteichoic acid (n=24), linked, unsubstituted <=> 24 UDP + Palmitoyllipoteichoic acid (n=24), linked, N-acetyl-D-glucosamine | cytosol | 2.7.8.- | peg.1092 | -
rxn10308: myristoyl-lipoteichoic acid synthesis (n=24), linked, N-acetylglucosamine substituted | 24 UDP-N-acetylglucosamine + Myristoyllipoteichoic acid (n=24), linked, unsubstituted <=> 24 UDP + Myristoyllipoteichoic acid (n=24), linked, N-acetyl-D-glucosamine | cytosol | 2.7.8.- | peg.1092 | -
rxn05249: FACOAL150(ISO) | ATP + CoA + H+ + fa3 => PPi + AMP + fa3coa | cytosol | 6.2.1.3 | (peg.1468) or (peg.1893) or (peg.2383) or (peg.2566) or (peg.260) or (peg.2852) or (peg.2952) or (peg.3034) or (peg.3148) or (peg.3226) or (peg.3434) or (peg.3458) or (peg.3694) or (peg.4004) or (peg.4322 and peg.4323) or (peg.4507) or (peg.4522) or (peg.4562) or (peg.4704) or (peg.5372) or (peg.542) or (peg.584) or (peg.588) | -
rxn02788: 4-oxalocrotonate tautomerase | 2-Hydroxymuconate <=> 4-Oxalocrotonate | cytosol | 5.3.2.- | peg.2984 | -
rxn01486: trans,trans-Farnesyl-diphosphate:isopentenyl-diphosphate | Isopentenyldiphosphate + Farnesyldiphosphate => PPi + Geranylgeranyl diphosphate | cytosol | 2.5.1.29 | (peg.1752) or (peg.2188) or (peg.4921) | -
rxn01489: Geranylgeranyl-diphosphate:geranylgeranyl-diphosphate | 2 Geranylgeranyl diphosphate => PPi + Prephytoene diphosphate | cytosol | 2.5.1.32 | peg.4238 | -
rxn05031: prephytoene diphosphate:geranylgeranyl-diphosphate | Prephytoene diphosphate => PPi + Phytoene | cytosol | 2.5.1.32 | peg.4238 | -
rxn02945: prephytoene diphosphate:geranylgeranyl-diphosphate | Prephytoene diphosphate => PPi + 15-cis-Phytoene | cytosol | 2.5.1.32 | peg.4238 | -
rxn05287: GGTT | Isopentenyldiphosphate + Geranylgeranyl diphosphate => PPi + pendp | cytosol | 2.5.1.81 | (peg.2188) or (peg.4921) | -
rxn03892: PPTT | Isopentenyldiphosphate + pendp => PPi + all-trans-Hexaprenyl diphosphate | cytosol | 2.5.1.33 | (peg.2188) or (peg.4921) | -
rxn03891: trans-hexaprenyltranstransferase | Isopentenyldiphosphate + all-trans-Hexaprenyl diphosphate => PPi + all-trans-Heptaprenyl diphosphate | cytosol | 2.5.1.30 | (peg.2188) or (peg.4921) | -
rxn12008 | Isopentenyldiphosphate + all-trans-Heptaprenyl diphosphate => PPi + Farnesylfarnesylgeraniol | cytosol | 2.5.1.- | (peg.2188) or (peg.4921) | -
rxn08333: 1,4-dihydroxy-2-naphthoate octaprenyltransferase | H+ + 1-4-Dihydroxy-2-naphthoate + Farnesylfarnesylgeraniol => CO2 + PPi + 2-Demethylmenaquinol 8 | cytosol | 2.5.1.74 | peg.4945 | -
rxn05464: trans-Octodec-2-enoyl-ACP:NAD+ oxidoreductase (A-specific) | NADH + H+ + trans-Octodec-2-enoyl-ACP => NAD + Octodecanoyl-ACP | cytosol | 1.3.1.0 | peg.3395 | -
rxn05424: 10-methyl-trans-undec-2-enoyl-ACP:NADP+ oxidoreductase (A-specific) | NADPH + H+ + 10-methyl-trans-undec-2-enoyl-ACP => NADP + 10-methyl-undecanoyl-ACP | cytosol | 1.3.1.0 | (peg.1927) or (peg.2939) or (peg.3669) | -
rxn01523: Urate:oxygen oxidoreductase | H2O + O2 + Urate <=> H2O2 + 5-Hydroxyisourate | cytosol | 1.7.3.3 | peg.5040 | -
rxn04132 | H2O + 5-Hydroxyisourate => CO2 + (R)-Allantoin | cytosol | - | none (spontaneous) | -
rxn04133 | H2O + 5-Hydroxyisourate => CO2 + Allantoin | cytosol | - | none (spontaneous) | -
rxn05206: Potassium uptake | K+ [extracellular] <=> K+ [cytosol] | several | 1.A.1.-.- | (peg.2025) or (peg.4313) | -
rxn10052: adenylate kinase (Inorganic triphosphate) | AMP + H+ + Triphosphate <=> ADP + PPi | cytosol | 2.7.4.3 | peg.839 | -
rxn05552: ethanesulfonate transport via ABC system | H2O [cytosol] + ATP [cytosol] + ethanesulfonate [extracellular] => ADP [cytosol] + Phosphate [cytosol] + H+ [cytosol] + ethanesulfonate [cytosol] | several | - | peg.4183 and peg.4184 | -
rxn05416: 6-methyl-trans-hept-2-enoyl-ACP:NADP+ oxidoreductase (A-specific) | NADPH + H+ + 6-methyl-trans-hept-2-enoyl-ACP => NADP + 6-methyl-heptanoyl-ACP | cytosol | 1.3.1.0 | (peg.1927) or (peg.2939) or (peg.3669) | -
rxn05219: L-Methionine ABC transport | H2O [cytosol] + ATP [cytosol] + L-Methionine [extracellular] => ADP [cytosol] + Phosphate [cytosol] + L-Methionine [cytosol] + H+ [cytosol] | several | 3.6.3.22 | peg.4909 and peg.4247 and peg.2023 and peg.4246 | -
rxn05171: Nitrate-ABC transport | H2O [cytosol] + ATP [cytosol] + Nitrate [extracellular] => ADP [cytosol] + Phosphate [cytosol] + H+ [cytosol] + Nitrate [cytosol] | several | 3.6.3.26, 7.3.2.e | peg.4187 | -
rxn10312: isotetradecanoyl-lipoteichoic acid synthesis (n=24), linked, N-acetylglucosamine substituted | 24 UDP-N-acetylglucosamine + Isotetradecanoyllipoteichoic acid (n=24), linked, unsubstituted <=> 24 UDP + Isotetradecanoyllipoteichoic acid (n=24), linked, N-acetyl-D-glucosamine | cytosol | 2.7.8.- | peg.1092 | -
rxn01390: ATP:L-rhamnulose 1-phosphotransferase | ATP + L-Lyxulose <=> ADP + L-Xylulose 1-phosphate | cytosol | 2.7.1.5 | peg.3222 | -
rxn03244: (S)-Hydroxydecanoyl-CoA:NAD+ oxidoreductase | NAD + (S)-Hydroxydecanoyl-CoA <=> NADH + H+ + 3-Oxodecanoyl-CoA | cytosol | 1.1.1.35 | peg.5024 | -
rxn05251: FACOAL170(anteiso) | ATP + CoA + H+ + fa12 => PPi + AMP + fa12coa | cytosol | 6.2.1.3 | (peg.1468) or (peg.1893) or (peg.2383) or (peg.2566) or (peg.260) or (peg.2852) or (peg.2952) or (peg.3034) or (peg.3148) or (peg.3226) or (peg.3434) or (peg.3458) or (peg.3694) or (peg.4004) or (peg.4322 and peg.4323) or (peg.4507) or (peg.4522) or (peg.4562) or (peg.4704) or (peg.5372) or (peg.542) or (peg.584) or (peg.588) | -
rxn05516: cadmium transport out via ABC system | H2O [cytosol] + ATP [cytosol] + Cd2+ [cytosol] => ADP [cytosol] + Phosphate [cytosol] + H+ [cytosol] + Cd2+ [extracellular] | several | 3.6.3.3, 3.6.3.46, 3.A.3.-.- | (peg.234) or (peg.3042) or (peg.5486) or (peg.5540) | -
rxn05517: cadminum transport out via antiport | H+ [extracellular] + K+ [extracellular] + Cd2+ [cytosol] <=> H+ [cytosol] + K+ [cytosol] + Cd2+ [extracellular] | several | - | (peg.5026) or (peg.5497) | -
rxn05608: Maltotriose transport via ABC system | H2O [cytosol] + ATP [cytosol] + Amylotriose [extracellular] => ADP [cytosol] + Phosphate [cytosol] + H+ [cytosol] + Amylotriose [cytosol] | several | 3.6.3.18 | peg.5332 and peg.5333 | -
rxn05514: calcium transport in/out via proton antiporter | Ca2+ [cytosol] + H+ [extracellular] <=> Ca2+ [extracellular] + H+ [cytosol] | several | 2.A.19.-.- | peg.1145 | -
rxn00461: Phosphoenolpyruvate:UDP-N-acetyl-D-glucosamine | UDP-N-acetylglucosamine + Phosphoenolpyruvate <=> Phosphate + H+ + UDP-N-acetylglucosamine enolpyruvate | cytosol | 2.5.1.7 | peg.1104 | -
rxn02285: UDP-N-acetylmuramate:NADP+ oxidoreductase | NADPH + H+ + UDP-N-acetylglucosamine enolpyruvate => NADP + UDP-MurNAc | cytosol | 1.1.1.158, 1.3.1.98 | peg.4994 | -
rxn05527: cytosine transport in via proton symport | H+ [extracellular] + Cytosine [extracellular] <=> H+ [cytosol] + Cytosine [cytosol] | several | - | peg.1264 | -
rxn08335: dihydoorotic acid dehydrogenase (quinone8) | S-Dihydroorotate + Ubiquinone-8 => Orotate + Ubiquinol-8 | cytosol | 1.3.3.1, 1.3.5.2 | peg.2856 | -
rxn01715: Tyramine:oxygen oxidoreductase(deaminating)(flavin-containing) | H2O + O2 + Tyramine => NH3 + H2O2 + 4-Hydroxyphenylacetaldehyde | cytosol | 1.4.3.4 | peg.2738 | -
rxn05432: 14-methyl-trans-pentadec-2-enoyl-ACP:NADP+ oxidoreductase (A-specific) | NADPH + H+ + 14-methyl-trans-pentadec-2-enoyl-ACP => NADP + 14-methyl-pentadecanoyl-ACP | cytosol | 1.3.1.0 | (peg.1927) or (peg.2939) or (peg.3669) | -
rxn08711: heptosyltransferase II (LPS core synthesis) | ADP-L-glycero-D-manno-heptose + heptosyl-kdo2-lipidA <=> ADP + heptosyl-heptosyl-kdo2-lipidA | cytosol | 2.4.1.- | peg.3045 | -
rxn05613: L-methionine S-oxide transport via ABC system | H2O [cytosol] + ATP [cytosol] + L-Methionine S-oxide [extracellular] => ADP [cytosol] + Phosphate [cytosol] + H+ [cytosol] + L-Methionine S-oxide [cytosol] | several | - | peg.4909 | -
rxn10126: succinate dehyrdogenase | FADH2 + Ubiquinone-8 => FAD + Ubiquinol-8 | cytosol | - | (peg.5383 and peg.5384) or (peg.985 and peg.986 and peg.987) | -
rxn08808: Lysophospholipase L1 (2-acylglycerophosphoethanolamine, n-C18:0) (periplasm) | H2O + H+ + L-2-Lysophosphatidylethanolamine => Glycerophosphoethanolamine + ocdca | cytosol | 3.1.1.5 | (peg.1683) or (peg.2903) | -
rxn03250: (S)-Hydroxyhexanoyl-CoA hydro-lyase | (S)-Hydroxyhexanoyl-CoA <=> H2O + (2E)-Hexenoyl-CoA | cytosol | 4.2.1.17 | (peg.1000) or (peg.2881) or (peg.2925) or (peg.4508) or (peg.723) | -
rxn10010: acyl-CoA dehydrogenase (hexanoyl-CoA) | NADH + H+ + (2E)-Hexenoyl-CoA => NAD + Hexanoyl-CoA | cytosol | 1.3.99.3 | (peg.1040) or (peg.1261) or (peg.2081) or (peg.2113) or (peg.2162) or (peg.2223) or (peg.2252) or (peg.2256) or (peg.2460 and peg.2462) or (peg.2518) or (peg.3305) or (peg.3330) or (peg.3369) or (peg.3460) or (peg.3464) or (peg.3726) or (peg.4196) or (peg.506) or (peg.511) or (peg.5122) or (peg.5125) or (peg.5209 and peg.5210) or (peg.538 and peg.539 and peg.540) or (peg.590) or (peg.966) | -
rxn00083: NADPH:NAD+ oxidoreductase (B-specific) | NAD + NADPH <=> NADH + NADP | cytosol | 1.6.1.2 | peg.1046 and peg.1047 and peg.1048 | -
rxn00669: Propanoate:CoA ligase (ADP-forming) | ATP + CoA + Propionate <=> ADP + Phosphate + Propionyl-CoA | cytosol | 6.2.1.13 | (peg.1805) or (peg.2372) or (peg.422) or (peg.716) | -
rxn05174: Nickel-ABC transport | H2O [cytosol] + ATP [cytosol] + Ni2+ [extracellular] => ADP [cytosol] + Phosphate [cytosol] + H+ [cytosol] + Ni2+ [cytosol] | several | 3.6.3.24, 7.2.2.i | peg.295 | -
rxn05599: cysteate transport via ABC system | H2O [cytosol] + ATP [cytosol] + L-Cysteate [extracellular] => ADP [cytosol] + Phosphate [cytosol] + H+ [cytosol] + L-Cysteate [cytosol] | several | - | peg.4183 and peg.4184 | -
rxn10343: Mercury (Hg+2) ABC transporter | H2O [cytosol] + ATP [cytosol] + Hg2+ [cytosol] => ADP [cytosol] + Phosphate [cytosol] + H+ [cytosol] + Hg2+ [extracellular] | several | - | (peg.234) or (peg.3042) or (peg.5486) or (peg.5540) | -
rxn05188: Ferrichrome ABC transport | H2O [cytosol] + ATP [cytosol] + Ferrichrome [extracellular] => ADP [cytosol] + Phosphate [cytosol] + H+ [cytosol] + Ferrichrome [cytosol] | several | - | peg.2482 | -
rxn05512: butanesulfonate transport via ABC system | H2O [cytosol] + ATP [cytosol] + butanesulfonate [extracellular] => ADP [cytosol] + Phosphate [cytosol] + H+ [cytosol] + butanesulfonate [cytosol] | several | - | peg.4183 and peg.4184 | -
rxn00303: ATP:GTP 3'-pyrophosphotransferase | ATP + GTP <=> AMP + Guanosine 5'-triphosphate,3'-diphosphate | cytosol | 2.7.6.5 | peg.3592 | -
rxn05585: hexanesulfonate transport via ABC system | H2O [cytosol] + ATP [cytosol] + hexanesulfonate [extracellular] => ADP [cytosol] + Phosphate [cytosol] + H+ [cytosol] + hexanesulfonate [cytosol] | several | - | peg.4183 and peg.4184 | -
rxn03406: Undecaprenyl-diphospho-N-acetylmuramoyl-(N-acetylglucosamine)- | ATP + NH3 + Undecaprenyl-diphospho-N-acetylmuramoyl-(N-acetylglucosamine)-L-alanyl-D-glutamyl-L-lysyl-D-alanyl-D-alanine => ADP + Phosphate + H+ + Undecaprenyl-diphospho-N-acetylmuramoyl-(N-acetylglucosamine)-L-alanyl-D-glutaminyl-L-lysyl-D-alanyl-D-alanine | cytosol | 6.3.1.2 | (peg.1678) or (peg.1685) or (peg.2094) | -
rxn05740: cpd00155 phosphorylase | Phosphate + H+ + Glycogen <=> Glucose-1-phosphate + glycogen(n-1) | cytosol | - | peg.1115 | -
rxn05620: MOPS transport via ABC system | H2O [cytosol] + ATP [cytosol] + MOPS [extracellular] => ADP [cytosol] + Phosphate [cytosol] + H+ [cytosol] + MOPS [cytosol] | several | - | peg.4183 and peg.4184 | -
rxn03245: (S)-Hydroxydecanoyl-CoA hydro-lyase | (S)-Hydroxydecanoyl-CoA <=> H2O + (2E)-Decenoyl-CoA | cytosol | 4.2.1.17 | (peg.1000) or (peg.2881) or (peg.2925) or (peg.4508) or (peg.723) | -
rxn10012: acyl-CoA dehydrogenase (decanoyl-CoA) | NADH + H+ + (2E)-Decenoyl-CoA => NAD + Decanoyl-CoA | cytosol | 1.3.99.3 | (peg.1040) or (peg.1261) or (peg.2081) or (peg.2113) or (peg.2162) or (peg.2223) or (peg.2252) or (peg.2256) or (peg.2460 and peg.2462) or (peg.2518) or (peg.3305) or (peg.3330) or (peg.3369) or (peg.3460) or (peg.3464) or (peg.3726) or (peg.4196) or (peg.506) or (peg.511) or (peg.5122) or (peg.5125) or (peg.5209 and peg.5210) or (peg.538 and peg.539 and peg.540) or (peg.590) or (peg.966) | -
rxn01966: alpha,alpha-Trehalose:orthophosphate beta-D-glucosyltransferase | Phosphate + H+ + TRHL <=> D-Glucose + beta-D-Glucose 1-phosphate | cytosol | 2.4.1.64 | peg.2718 | -
rxn03446: O-Phospho-4-hydroxy-L-threonine phospho-lyase (adding water) | H2O + 4-(Phosphonooxy)-threonine => Phosphate + H+ + 4-Hydroxy-L-threonine | cytosol | 4.2.3.1 | peg.1085 | -
rxn02275: 4-Guanidinobutanamide amidohydrolase | H2O + 4-Guanidinobutanamide => NH3 + 4-Guanidinobutanoate | cytosol | 3.5.1.4 | peg.803 | -
rxn12638: aminopeptidase | H2O + gly-pro-L => Glycine + H+ + L-Proline | cytosol | - | (peg.1708) or (peg.3067) or (peg.3546) or (peg.3947) or (peg.840) | -
rxn01843: 2-phenylacetamide amidohydrolase | H2O + H+ + 2-Phenylacetamide <=> NH3 + PACT | cytosol | 3.5.1.4 | peg.803 | -
rxn01842: Phenylacetate:CoA ligase | ATP + CoA + PACT => PPi + AMP + Phenylacetyl-CoA | cytosol | 6.2.1.30 | peg.2151 | -
rxn10113: cytochrome oxidase bo3 (ubiquinol-8: 2.5 protons) | 0.5 O2 [cytosol] + 2.5 H+ [cytosol] + Ubiquinol-8 [cytosol] => H2O [cytosol] + 2.5 H+ [extracellular] + Ubiquinone-8 [cytosol] | several | - | (peg.1742 and peg.1743) or (peg.644 and peg.645 and peg.646 and peg.647) | -
rxn10043: cytochrome-c oxidase (H+/e- = 2) | 0.5 O2 [cytosol] + 6 H+ [cytosol] + 2 Cytochrome c2+ [cytosol] <=> H2O [cytosol] + 4 H+ [extracellular] + 2 Cytochrome c3+ [cytosol] | several | 1.9.3.1 | (peg.1225 and peg.1724) or (peg.1724 and peg.4137) | -
rxn05447: 8-methyl-trans-non-2-enoyl-ACP:NAD+ oxidoreductase (A-specific) | NADH + H+ + 8-methyl-trans-non-2-enoyl-ACP => NAD + 8-methyl-nonanoyl-ACP | cytosol | 1.3.1.0 | peg.3395 | -
rxn05421: 8-methyl-nonanoyl-ACP:malonyl-[acyl-carrier-protein] C-acyltransferase (decarboxylating) | H+ + Malonyl-acyl-carrierprotein- + 8-methyl-nonanoyl-ACP => CO2 + ACP + 10-methyl-3-oxo-undecanoyl-ACP | cytosol | 2.3.1.0 | (peg.1469 and peg.1638) or (peg.1469 and peg.1913) or (peg.1638 and peg.3374) or (peg.1638 and peg.4786) or (peg.1638 and peg.5078) or (peg.1638 and peg.5186) or (peg.1638 and peg.5306) or (peg.1913 and peg.3374) or (peg.1913 and peg.4786) or (peg.1913 and peg.5078) or (peg.1913 and peg.5186) or (peg.1913 and peg.5306) | -
rxn05422: 10-methyl-3-oxo-undecanoyl-ACP:NADP+ oxidoreductase | NADPH + H+ + 10-methyl-3-oxo-undecanoyl-ACP <=> NADP + 10-methyl-3-hydroxy-undecanoyl-ACP | cytosol | 1.1.1.0 | (peg.2317) or (peg.2331) or (peg.3280) or (peg.3302) or (peg.3332) or (peg.3396) or (peg.3408) or (peg.4483) or (peg.5249) or (peg.544) | -
rxn05176: Thiosulfate-ABC transport | H2O [cytosol] + ATP [cytosol] + H2S2O3 [extracellular] => ADP [cytosol] + Phosphate [cytosol] + H+ [cytosol] + H2S2O3 [cytosol] | several | 3.6.3.25, 7.3.2.d | (peg.1434) or (peg.1437) or (peg.2112) | -
rxn02046: D-O-Phosphoserine phosphohydrolase | H2O + D-O-Phosphoserine => Phosphate + H+ + D-Serine | cytosol | 3.1.3.3 | peg.3146 | -
rxn05209: Proton sodium antiport | H+ [cytosol] + Na+_Na [extracellular] <=> H+ [extracellular] + Na+_Na [cytosol] | several | - | (peg.1444) or (peg.1940) or (peg.421) | -
rxn01746: Allantoate amidinohydrolase | H2O + Allantoate <=> Urea + Ureidoglycolate | cytosol | 3.5.3.4 | peg.5034 | -
rxn05667: Urea transport via facilitate diffusion | Urea [extracellular] <=> Urea [cytosol] | several | - | peg.804 | -
rxn00295: UDP-N-acetyl-D-glucosamine 4-epimerase | UDP-N-acetylglucosamine <=> UDP-N-acetyl-D-galactosamine | cytosol | 5.1.3.7 | (peg.3681) or (peg.4973) | -
rxn03249: (S)-Hydroxyhexanoyl-CoA:NAD+ oxidoreductase | NAD + (S)-Hydroxyhexanoyl-CoA <=> NADH + H+ + 3-Oxohexanoyl-CoA | cytosol | 1.1.1.35 | peg.5024 | -
rxn05420: 8-methyl-trans-non-2-enoyl-ACP:NADP+ oxidoreductase (A-specific) | NADPH + H+ + 8-methyl-trans-non-2-enoyl-ACP => NADP + 8-methyl-nonanoyl-ACP | cytosol | 1.3.1.0 | (peg.1927) or (peg.2939) or (peg.3669) | -
rxn10131: arginine/ornithine antiporter | L-Arginine [extracellular] + Ornithine [cytosol] <=> L-Arginine [cytosol] + Ornithine [extracellular] | several | - | peg.3206 | -
rxn10314: anteisopentadecanoyl-lipoteichoic acid synthesis (n=24), linked, N-acetylglucosamine substituted | 24 UDP-N-acetylglucosamine + Anteisopentadecanoyllipoteichoic acid (n=24), linked, unsubstituted <=> 24 UDP + Anteisopentadecanoyllipoteichoic acid (n=24), linked, N-acetyl-D-glucosamine | cytosol | 2.7.8.- | peg.1092 | -
rxn03240: (S)-3-Hydroxyhexadecanoyl-CoA hydro-lyase | (S)-3-Hydroxyhexadecanoyl-CoA <=> H2O + (2E)-Hexadecenoyl-CoA | cytosol | 4.2.1.17 | (peg.1000) or (peg.2881) or (peg.2925) or (peg.4508) or (peg.723) | -
rxn05732: acyl-CoA dehydrogenase (hexadecanoyl-CoA) | NADH + H+ + (2E)-Hexadecenoyl-CoA => NAD + Palmitoyl-CoA | cytosol | 1.3.99.3 | (peg.1040) or (peg.1261) or (peg.2081) or (peg.2113) or (peg.2162) or (peg.2223) or (peg.2252) or (peg.2256) or (peg.2460 and peg.2462) or (peg.2518) or (peg.3305) or (peg.3330) or (peg.3369) or (peg.3460) or (peg.3464) or (peg.3726) or (peg.4196) or (peg.506) or (peg.511) or (peg.5122) or (peg.5125) or (peg.5209 and peg.5210) or (peg.538 and peg.539 and peg.540) or (peg.590) or (peg.966) | -
rxn04724: salicylate,NADH:oxygen oxidoreductase | NADH + O2 + 2 H+ + 3-Methylsalicylate => H2O + NAD + CO2 + 3-Methylcatechol | cytosol | 1.14.13.1 | (peg.1136) or (peg.5016) | -
rxn03869: Acylamide aminohydrolase | H2O + Benzamide => NH3 + Benzoate | cytosol | 3.5.1.4 | peg.803 | -
rxn00872: Butanoyl-CoA:oxygen 2-oxidoreductase | FAD + Butyryl-CoA <=> Crotonyl-CoA + FADH2 | cytosol | 1.3.3.6 | peg.4840 | -
rxn10344: Lead (Pb+2) ABC transporter | H2O [cytosol] + ATP [cytosol] + Pb [cytosol] => ADP [cytosol] + Phosphate [cytosol] + H+ [cytosol] + Pb [extracellular] | several | - | (peg.234) or (peg.3042) or (peg.5486) or (peg.5540) | -
rxn00589: salicylate,NADH:oxygen oxidoreductase (1-hydroxylating, | NADH + O2 + 2 H+ + SALC => H2O + NAD + CO2 + Catechol | cytosol | 1.14.13.1 | (peg.1136) or (peg.5016) | -
rxn02363: 3-Hydroxyphenylacetate,NADH:oxygen oxidoreductase (3-hydroxylating) | NADH + O2 + H+ + 3-Hydroxyphenylacetate => H2O + NAD + Homoprotocatechuate | cytosol | 1.14.13.3 | (peg.2077) or (peg.2995) or (peg.4208) | -
rxn02279: L-gulono-1,4-lactone:oxygen 3-oxidoreductase | O2 + L-Gulonolactone => H2O2 + L-xylo-Hexulonolactone | cytosol | 1.1.3.8 | peg.4504 | -
rxn00231: Acetamide amidohydrolase | H2O + Acetamide => NH3 + Acetate | cytosol | 3.5.1.4 | peg.803 | -
rxn10315: isohexadecanoyl-lipoteichoic acid synthesis (n=24), linked, N-acetylglucosamine substituted | 24 UDP-N-acetylglucosamine + Isohexadecanoyllipoteichoic acid (n=24), linked, unsubstituted <=> 24 UDP + Isohexadecanoyllipoteichoic acid (n=24), linked, N-acetyl-D-glucosamine | cytosol | 2.7.8.- | peg.1092 | -
rxn05450: 14-methyl-trans-pentadec-2-enoyl-ACP:NAD+ oxidoreductase (A-specific) | NADH + H+ + 14-methyl-trans-pentadec-2-enoyl-ACP => NAD + 14-methyl-pentadecanoyl-ACP | cytosol | 1.3.1.0 | peg.3395 | -
rxn05250: FACOAL160(ISO) | ATP + CoA + H+ + fa6 => PPi + AMP + fa6coa | cytosol | 6.2.1.3 | (peg.1468) or (peg.1893) or (peg.2383) or (peg.2566) or (peg.260) or (peg.2852) or (peg.2952) or (peg.3034) or (peg.3148) or (peg.3226) or (peg.3434) or (peg.3458) or (peg.3694) or (peg.4004) or (peg.4322 and peg.4323) or (peg.4507) or (peg.4522) or (peg.4562) or (peg.4704) or (peg.5372) or (peg.542) or (peg.584) or (peg.588) | -
rxn10174: maltohexaose transport via ABC system | H2O [cytosol] + ATP [cytosol] + Maltohexaose [extracellular] => ADP [cytosol] + Phosphate [cytosol] + H+ [cytosol] + Maltohexaose [cytosol] | several | - | peg.5332 and peg.5333 | -
rxn05165: L-Proline-ABC transport | H2O [cytosol] + ATP [cytosol] + L-Proline [extracellular] => ADP [cytosol] + Phosphate [cytosol] + H+ [cytosol] + L-Proline [cytosol] | several | 3.6.3.22 | (peg.3019) or (peg.3181) | -
rxn05170: Maltose-ABC transport | H2O [cytosol] + ATP [cytosol] + Maltose [extracellular] => ADP [cytosol] + Phosphate [cytosol] + H+ [cytosol] + Maltose [cytosol] | several | 3.6.3.18, 3.6.3.19, 3.A.1.1.- | peg.5332 and peg.5333 | -
rxn01093: ATP:2,3-dihydroxybenzoate adenylyltransferase | ATP + H+ + 2,3-Dihydroxybenzoate <=> PPi + (2,3-Dihydroxybenzoyl)adenylate | cytosol | 6.3.2.- | (peg.2181) or (peg.2248) or (peg.677) | -
rxn05605: L-malate transport in via proton symport | H+ [extracellular] + L-Malate [extracellular] <=> H+ [cytosol] + L-Malate [cytosol] | several | 2.A.56.-.- | peg.4457 | -
rxn02911: (S)-3-Hydroxydodecanoyl-CoA hydro-lyase | (S)-3-Hydroxydodecanoyl-CoA <=> H2O + (2E)-Dodecenoyl-CoA | cytosol | 4.2.1.17 | (peg.1000) or (peg.2881) or (peg.2925) or (peg.4508) or (peg.723) | -
rxn10013: acyl-CoA dehydrogenase (dodecanoyl-CoA) | NADH + H+ + (2E)-Dodecenoyl-CoA => NAD + Lauroyl-CoA | cytosol | 1.3.99.3 | (peg.1040) or (peg.1261) or (peg.2081) or (peg.2113) or (peg.2162) or (peg.2223) or (peg.2252) or (peg.2256) or (peg.2460 and peg.2462) or (peg.2518) or (peg.3305) or (peg.3330) or (peg.3369) or (peg.3460) or (peg.3464) or (peg.3726) or (peg.4196) or (peg.506) or (peg.511) or (peg.5122) or (peg.5125) or (peg.5209 and peg.5210) or (peg.538 and peg.539 and peg.540) or (peg.590) or (peg.966) | -
rxn00371: Formate:NAD+ oxidoreductase | NAD + Formate => NADH + CO2 | cytosol | 1.2.1.2 | peg.1368 | -
rxn03247: (S)-Hydroxyoctanoyl-CoA hydro-lyase | (S)-Hydroxyoctanoyl-CoA <=> H2O + (2E)-Octenoyl-CoA | cytosol | 4.2.1.17 | (peg.1000) or (peg.2881) or (peg.2925) or (peg.4508) or (peg.723) | -
rxn10011: acyl-CoA dehydrogenase (octanoyl-CoA) | NADH + H+ + (2E)-Octenoyl-CoA => NAD + Octanoyl-CoA | cytosol | 1.3.99.3 | (peg.1040) or (peg.1261) or (peg.2081) or (peg.2113) or (peg.2162) or (peg.2223) or (peg.2252) or (peg.2256) or (peg.2460 and peg.2462) or (peg.2518) or (peg.3305) or (peg.3330) or (peg.3369) or (peg.3460) or (peg.3464) or (peg.3726) or (peg.4196) or (peg.506) or (peg.511) or (peg.5122) or (peg.5125) or (peg.5209 and peg.5210) or (peg.538 and peg.539 and peg.540) or (peg.590) or (peg.966) | -
rxn01360: (S)-Dihydroorotate:oxygen oxidoreductase | O2 + S-Dihydroorotate => H2O2 + Orotate | cytosol | 1.3.3.1 | peg.2856 | -
rxn06777: (S)-3-Hydroxytetradecanoyl-CoA:NAD+ oxidoreductase | NAD + (S)-3-Hydroxytetradecanoyl-CoA <=> NADH + H+ + 3-Oxotetradecanoyl-CoA | cytosol | 1.1.1.35 | peg.5024 | -
rxn01544: XMP:pyrophosphate phosphoribosyltransferase | PRPP + XAN => PPi + XMP | cytosol | 2.4.2.8 | peg.455 | -
rxn05183: D-Methionine-ABC transport | H2O [cytosol] + ATP [cytosol] + D-Methionine [extracellular] => ADP [cytosol] + Phosphate [cytosol] + H+ [cytosol] + D-Methionine [cytosol] | several | 7.4.2.j | peg.4909 and peg.4247 and peg.2023 and peg.4246 | -
rxn00707: ITP:cytidine 5'-phosphotransferase | ITP + Cytidine <=> CMP + IDP | cytosol | 2.7.1.48 | peg.2015 | -
rxn10118: hydrogenase (ubiquinone-8: 2 protons) | 2 H+ [cytosol] + H2 [cytosol] + Ubiquinone-8 [cytosol] => 2 H+ [extracellular] + Ubiquinol-8 [cytosol] | several | 1.18.99.1 | peg.644 | -
rxn00001: Pyrophosphate phosphohydrolase | H2O + PPi => 2 Phosphate + 2 H+ | cytosol | 3.6.1.1 | peg.451 | -
rxn10313: isopentadecanoyl-lipoteichoic acid synthesis (n=24), linked, N-acetylglucosamine substituted | 24 UDP-N-acetylglucosamine + Isopentadecanoyllipoteichoic acid (n=24), linked, unsubstituted <=> 24 UDP + Isopentadecanoyllipoteichoic acid (n=24), linked, N-acetyl-D-glucosamine | cytosol | 2.7.8.- | peg.1092 | -
rxn05312: PIt6 | Phosphate [cytosol] + H+ [cytosol] => Phosphate [extracellular] + H+ [extracellular] | several | 2.A.20.-.- | peg.5046 | -
rxn05172: Taurine-ABC transport | H2O [cytosol] + ATP [cytosol] + Taurine [extracellular] => ADP [cytosol] + Phosphate [cytosol] + H+ [cytosol] + Taurine [cytosol] | several | 3.6.3.36, 3.A.1.17.- | (peg.1958 and peg.1959 and peg.1960) or (peg.4183 and peg.4184) or (peg.4187) | -
rxn02898: O-Succinylbenzoyl-CoA 1,4-dihydroxy-2-naphthoate-lyase | Succinylbenzoyl-CoA => CoA + 1-4-Dihydroxy-2-naphthoate | cytosol | 4.1.3.36 | peg.4937 | -
rxn04748: salicylate,NADH:oxygen oxidoreductase | NADH + O2 + 2 H+ + m-Cresotic acid => H2O + NAD + CO2 + 4-Methylcatechol | cytosol | 1.14.13.1 | (peg.1136) or (peg.5016) | -
rxn00851: D-AlanineD-Alanine ligase (ADP-forming) | ATP + 2 D-Alanine => ADP + Phosphate + H+ + Ala-Ala | cytosol | 6.3.2.4 | peg.4054 | -
rxn03164: UDP-N-acetylmuramoyl-L-alanyl-D-glutamyl-meso-2,6- | ATP + Ala-Ala + UDP-N-acetylmuramoyl-L-alanyl-D-gamma-glutamyl-meso-2-6-diaminopimelate => ADP + Phosphate + H+ + UDP-N-acetylmuramoyl-L-alanyl-D-glutamyl-6-carboxy-L-lysyl-D-alanyl- D-alanine | cytosol | 6.3.2.15 | peg.1775 | -
rxn05179: L-Isoleucine-ABC transport | H2O [cytosol] + ATP [cytosol] + L-Isoleucine [extracellular] => ADP [cytosol] + Phosphate [cytosol] + H+ [cytosol] + L-Isoleucine [cytosol] | several | 3.6.3.22 | peg.1877 and peg.1878 and peg.1879 and peg.1880 | -
rxn03839: AMID5 | H2O + Acrylamide => NH3 + Acrylate | cytosol | 3.5.1.4 | peg.803 | -
rxn05449: 12-methyl-trans-tridec-2-enoyl-ACP:NAD+ oxidoreductase (A-specific) | NADH + H+ + 12-methyl-trans-tridec-2-enoyl-ACP => NAD + 12-methyl-tridecanoyl-ACP | cytosol | 1.3.1.0 | peg.3395 | -
rxn00062: ATP phosphohydrolase (protein-secreting) | H2O + ATP => ADP + Phosphate + H+ | cytosol | 3.6.1.3 | none (spontaneous) | -
rxn01208: 2-Oxo-4-methyl-3-carboxypentanoate decarboxylation | H+ + 2-isopropyl-3-oxosuccinate => CO2 + 4MOP | cytosol | - | none (spontaneous) | -
rxn05319: H2Ot5 | H2O [cytosol] => H2O [extracellular] | several | - | none (spontaneous) | -
rxn05467: CO2 transport via diffusion | CO2 [extracellular] <=> CO2 [cytosol] | several | - | none (spontaneous) | -
rxn05468: O2 transport via diffusion | O2 [extracellular] <=> O2 [cytosol] | several | - | none (spontaneous) | -
rxn02374: L-glutamate 5-semialdehyde dehydratase (spontaneous) | L-Glutamate5-semialdehyde => H2O + H+ + 1-Pyrroline-5-carboxylate | cytosol | - | none (spontaneous) | -
rxn05116 | H+ + 2-Amino-3-oxo-4-phosphonooxybutyrate => CO2 + 3-Amino-2-oxopropyl phosphate | cytosol | - | none (spontaneous) | -
rxn03012 | L-2-Amino-6-oxopimelate => H2O + H+ + tetrahydrodipicolinate | cytosol | 3.5.99.- | none (spontaneous) | -
rxn05064: carbamate hydro-lyase | 2 H+ + Carbamate <=> CO2 + NH3 | cytosol | 4.2.1.104 | none (spontaneous) | -
rxn02666: L-2-amino-3-oxobutanoate decarboxylation (spontaneous) | H+ + L-2-Amino-acetoacetate => CO2 + Aminoacetone | cytosol | - | none (spontaneous) | -
rxn04457 | H+ + 5-Hydroxy-2-oxo-4-ureido-2,5-dihydro-1H-imidazole-5-carboxylate => CO2 + (R)-Allantoin | cytosol | - | none (spontaneous) | -
rxn04456 | H+ + 5-Hydroxy-2-oxo-4-ureido-2,5-dihydro-1H-imidazole-5-carboxylate => CO2 + Allantoin | cytosol | 4.1.1.- | none (spontaneous) | -
rxn01664: 2-Aminoadipate 6-semialdehyde | 2-Aminoadipate 6-semialdehyde => H2O + H+ + delta1-Piperideine-6-L-carboxylate | cytosol | 1.4.1.18 | none (spontaneous) | -
rxn02916: 6-Amino-2-oxohexanoate cyclation | 2-Oxo-6-aminocaproate => H2O + H+ + delta1-Piperideine-2-carboxylate | cytosol | - | none (spontaneous) | -
rxn10473: chlorideion transport out via diffusion | Cl- [extracellular] <=> Cl- [cytosol] | several | - | UNIVERSAL | -
rxn10571: magnesium transport via ABC system | H2O [cytosol] + ATP [cytosol] + Mg_Mg [extracellular] => ADP [cytosol] + Phosphate [cytosol] + H+ [cytosol] + Mg_Mg [cytosol] | several | 3.6.3.2, 7.2.2.m | UNIVERSAL | -
rxn05195: Fe3+-ABC transport | H2O [cytosol] + ATP [cytosol] + fe3 [extracellular] => ADP [cytosol] + Phosphate [cytosol] + H+ [cytosol] + fe3 [cytosol] | several | 3.6.3.30, 7.2.2.e | UNIVERSAL | -
rxn00056: Fe(II):oxygen oxidoreductase | O2 + 4 H+ + 4 Fe2+ <=> 2 H2O + 4 fe3 | cytosol | 1.16.3.1 | peg.1331 | -
rxn05555: iron (II) transport via ABC system | H2O [cytosol] + ATP [cytosol] + Fe2+ [extracellular] => ADP [cytosol] + Phosphate [cytosol] + H+ [cytosol] + Fe2+ [cytosol] | several | - | UNIVERSAL | -
rxn03150: alpha-ribazole 5-phosphate phosphatase | H2O + alpha-Ribazole 5'-phosphate => Phosphate + H+ + alpha-Ribazole | cytosol | 3.1.3.73 | INITIALGAPFILLING | -
rxn10283: isoheptadecanoyl-UDP-glucosyltransferase (monoglucosyl) | UDP-glucose + 1,2-Diisoheptadecanoyl-sn-glycerol <=> UDP + Monoglucosyl-1,2 diisoheptadecanoylglycerol | cytosol | - | INITIALGAPFILLING | -
rxn10274: isoheptadecanoyl-UDP-glucosyltransferase (diglucosyl) | UDP-glucose + Monoglucosyl-1,2 diisoheptadecanoylglycerol <=> UDP + Diglucosyl-1,2 diisoheptadecanoylglycerol | cytosol | - | INITIALGAPFILLING | -
rxn00297: UDP-N-acetyl-D-glucosamine 2-epimerase | UDP-N-acetylglucosamine <=> UDP-N-acetyl-D-mannosamine | cytosol | 5.1.3.14 | GAPFILLING | -
rxn02303: Coproporphyrinogen:oxygen oxidoreductase(decarboxylating) | O2 + 2 H+ + CoproporphyrinogenIII <=> 2 H2O + 2 CO2 + ProtoporphyrinogenIX | cytosol | 1.3.3.3 | peg.1451 | -
rxn02508: N-(5-Phospho-beta-D-ribosyl)anthranilate ketol-isomerase | N-5-phosphoribosyl-anthranilate <=> 1-(2-carboxyphenylamino)-1-deoxyribulose 5-phosphate | cytosol | 5.3.1.24 | GAPFILLING | -
rxn03167: 2-Amino-4-hydroxy-6-(erythro-1,2,3-trihydroxypropyl) | 3 H2O + 7,8-Dihydroneopterin 3'-triphosphate => 3 Phosphate + 3 H+ + Dihydroneopterin | cytosol | 3.1.3.1 | GAPFILLING | -
rxn05039: pyrimidine phosphatase | H2O + 5-Amino-6--5-phosphoribitylaminouracil => Phosphate + H+ + 4--1-D-Ribitylamino-5-aminouracil | cytosol | 3.1.3.- | GAPFILLING | -
rxn05166: Cobalt-ABC transport | H2O [cytosol] + ATP [cytosol] + Co2+ [extracellular] => ADP [cytosol] + Phosphate [cytosol] + H+ [cytosol] + Co2+ [cytosol] | several | - | GAPFILLING | -
rxn05175: Spermidine-ABC transport | H2O [cytosol] + ATP [cytosol] + Spermidine [extracellular] => ADP [cytosol] + Phosphate [cytosol] + H+ [cytosol] + Spermidine [cytosol] | several | 3.6.3.31 | GAPFILLING | -
rxn09264: Spermidine acetyltransferase | Acetyl-CoA + Spermidine => CoA + H+ + N1-Acetylspermidine | cytosol | 2.3.1.57 | peg.2690 | -
rxn09265: Spermidine acetyltransferase (N8) | Acetyl-CoA + Spermidine => CoA + H+ + N8-Acetylspermidine | cytosol | 2.3.1.57 | peg.2690 | -
rxn05177: Thiamin-ABC transport | H2O [cytosol] + ATP [cytosol] + Thiamin [extracellular] => ADP [cytosol] + Phosphate [cytosol] + H+ [cytosol] + Thiamin [cytosol] | several | 7.6.2.p | GAPFILLING | -
rxn00440: ATP:thiamin pyrophosphotransferase | ATP + Thiamin <=> AMP + TPP | cytosol | 2.7.6.2 | GAPFILLING | -
rxn11703: 2-succinyl-6-hydroxy-2,4-cyclohexadiene-1-carboxylate synthase | 2-Succinyl-5-enolpyruvyl-6-hydroxy-3-cyclohexene-1-carboxylate => Pyruvate + SHCHC | cytosol | 4.2.99.20 | GAPFILLING | -
rxn00206: Superoxide:superoxide oxidoreductase | 2 O2- => O2 + H2O2 | cytosol | 1.15.1.1 | peg.5094 | -
rxn00065: ATP pyrophosphate-lyase (cyclizing) | ATP => PPi + cAMP | cytosol | 4.6.1.1 | (peg.733) or (peg.4634) or (peg.5281) | -
rxn10770: choline dehydrogenase | NAD + Choline <=> NADH + H+ + Betaine aldehyde | cytosol | 1.1.1.1 | (peg.2571) or (peg.2737) or (peg.4866) | -
rxn05315: ZN2t4 | Zn2+ [cytosol] + H+ [extracellular] + K+ [extracellular] <=> Zn2+ [extracellular] + H+ [cytosol] + K+ [cytosol] | several | - | (peg.5026) or (peg.5497) | -
rxn05150: Zinc-ABC transport | H2O [cytosol] + ATP [cytosol] + Zn2+ [extracellular] => ADP [cytosol] + Phosphate [cytosol] + Zn2+ [cytosol] + H+ [cytosol] | several | 3.A.1.15.-, 7.2.2.s | (peg.2300 and peg.2301 and peg.2302) or (peg.507 and peg.508) | -
rxn10481: Copper transport via ABC system | H2O [cytosol] + ATP [cytosol] + Cu2+ [extracellular] => ADP [cytosol] + Phosphate [cytosol] + Cu2+ [cytosol] + H+ [cytosol] | several | - | (peg.234) or (peg.3042) or (peg.5486) or (peg.5540) | -
rxn05528: Copper export via ATPase | H2O [cytosol] + ATP [cytosol] + Cu2+ [cytosol] => ADP [cytosol] + Phosphate [cytosol] + Cu2+ [extracellular] + H+ [cytosol] | several | 3.6.3.-, 3.6.3.4, 3.A.3.-.- | (peg.234) or (peg.3042) or (peg.5486) or (peg.5540) | -